One subsystem of 1640515.0 (lanl/friendlyNets), a genome-scale metabolic model of Candidatus Sysuimicrobiota bacterium CSP1-3: 19 reactions and 17 genes.
The model file names no subsystems; reactions are grouped by the subsystem or pathway that their identifiers have in BiGG, VMH, KEGG or MetaCyc, so a group may be only a fragment of its pathway.

reaction | equation | compartment | EC | gene rule | PMID
Propanoyl-CoA:carbon-dioxide ligase (ADP-forming) | ATP + Propionyl-CoA + H2CO3 => D-methylmalonyl-CoA + ADP + Phosphate + H+ | cytosol | 6.4.1.3 | KRT76744.1 | -
(2S,3S)-3-hydroxy-2-methylbutanoyl-CoA:NAD+ oxidoreductase | 2-methyl-3-hydroxy-butyryl-CoA + NAD <=> 2-Methylacetoacetyl-CoA + NADH + H+ | cytosol | 1.1.1.178, 1.1.1.35 | KRT77110.1 or KRT76184.1 | -
acetyl-CoA:propanoyl-CoA 2-C-acetyltransferase | Acetyl-CoA + Propionyl-CoA <=> CoA + 2-Methylacetoacetyl-CoA | cytosol | 2.3.1.16, 2.3.1.9 | KRT77111.1 or KRT77284.1 or KRT77544.1 | -
2-methylpropanoyl-CoA:enzyme N6-(dihydrolipoyl)lysine S-(2-methylpropanoyl)transferase | Dihydrolipoamide + Isobutyryl-CoA <=> CoA + S-(2-Methylpropionyl)-dihydrolipoamide | cytosol | 2.3.1.168 | KRT77056.1 | -
rxn07431 | Lipoamide + 2-Methyl-1-hydroxypropyl-TPP <=> TPP + S-(2-Methylpropionyl)-dihydrolipoamide | cytosol | 1.2.4.4 | KRT77053.1 and KRT77052.1 | -
rxn07434 | 3MOP + TPP + H+ => 2-Methyl-1-hydroxybutyl-TPP + CO2 | cytosol | 1.2.4.4 | KRT77053.1 and KRT77052.1 | -
rxn07435 | Lipoamide + 2-Methyl-1-hydroxybutyl-TPP <=> S-(2-Methylbutanoyl)-dihydrolipoamide-E + TPP | cytosol | 1.2.4.4 | KRT77053.1 and KRT77052.1 | -
rxn07433 | 3-Methyl-1-hydroxybutyl-TPP + Lipoamide <=> S-(3-Methylbutanoyl)-dihydrolipoamide-E + TPP | cytosol | 1.2.4.4 | KRT77053.1 and KRT77052.1 | -
rxn07430 | 3-Methyl-2-oxobutanoate + TPP + H+ => CO2 + 2-Methyl-1-hydroxypropyl-TPP | cytosol | 1.2.4.4 | KRT77053.1 and KRT77052.1 | -
rxn07432 | TPP + H+ + 4MOP => CO2 + 3-Methyl-1-hydroxybutyl-TPP | cytosol | 1.2.4.4 | KRT77053.1 and KRT77052.1 | -
3-methylbutanoyl-CoA:enzyme N6-(dihydrolipoyl)lysine S-(3-methylbutanoyl)transferase | Dihydrolipoamide + Isovaleryl-CoA <=> CoA + S-(3-Methylbutanoyl)-dihydrolipoamide-E | cytosol | 2.3.1.168 | KRT77056.1 | -
(S)-2-methylbutanoyl-CoA:enzyme N6-(dihydrolipoyl)lysine S-(2-methylbutanoyl)transferase | 2-Methylbutyryl-CoA + Dihydrolipoamide <=> CoA + S-(2-Methylbutanoyl)-dihydrolipoamide-E | cytosol | 2.3.1.168 | KRT77056.1 | -
L-Isoleucine:2-oxoglutarate aminotransferase | L-Isoleucine + 2-Oxoglutarate <=> L-Glutamate + 3MOP | cytosol | 2.6.1.42 | KRT76634.1 or KRT76810.1 | -
L-Valine:2-oxoglutarate aminotransferase | L-Valine + 2-Oxoglutarate <=> L-Glutamate + 3-Methyl-2-oxobutanoate | cytosol | 2.6.1.42, 2.6.1.6 | KRT76634.1 or KRT76810.1 | -
L-Leucine:2-oxoglutarate aminotransferase | 2-Oxoglutarate + L-Leucine <=> 4MOP + L-Glutamate | cytosol | 2.6.1.42, 2.6.1.6, 2.6.1.67 | KRT76634.1 or KRT76810.1 | -
(S)-3-Hydroxyisobutyryl-CoA hydro-lyase | Methacrylyl-CoA + H2O <=> (S)-3-Hydroxyisobutyryl-CoA | cytosol | 4.2.1.17 | KRT77107.1 or KRT77109.1 or KRT77108.1 | -
(2S,3S)-3-Hydroxy-2-methylbutanoyl-CoA hydro-liase | 2-methyl-3-hydroxy-butyryl-CoA <=> Tiglyl-CoA + H2O | cytosol | 4.2.1.17 | KRT77107.1 or KRT77109.1 or KRT77108.1 | -
3-Methylbutanoyl-CoA:(acceptor) 2,3-oxidoreductase | Dimethylacryloyl-CoA + FADH2 => Isovaleryl-CoA + FAD + H+ | cytosol | 1.3.8.4, 1.3.99.10, 1.3.99.3 | KRT77069.1 | -
(R)-Methylmalonyl-CoA CoA-carbonylmutase | L-methylmalonyl-CoA <=> Succinyl-CoA | cytosol | 5.4.99.2 | KRT76195.1 or KRT76750.1 | -

Genes: KRT77053.1, KRT77052.1, KRT76744.1, KRT77110.1, KRT76184.1, KRT77056.1, KRT76634.1, KRT76810.1, KRT77107.1, KRT77109.1, KRT77108.1, KRT77069.1, KRT76195.1, KRT76750.1, KRT77111.1, KRT77284.1, KRT77544.1

Subsystem: Valine, leucine and isoleucine degradation